A KEGG organism pathway
Organism: Wolbachia endosymbiont of Dipetalonema caudispina (Prokaryotes > Bacteria > Alphaproteobacteria > Wolbachia)
The steps and any description are KEGG's general ones. This genome's genes are matched to them by orthology.

[Reaction sequence 1]
Step 1: ADP => dADP. dADP + Thioredoxin disulfide + H2O <=> Thioredoxin + ADP (R02017, EC 1.17.4.1). Catalysed by ribonucleoside-diphosphate reductase alpha chain: GOY14_02825; ribonucleoside-diphosphate reductase beta chain: GOY14_00565.
Step 2: dADP <=> dATP. ATP + dADP <=> ADP + dATP (R01137, EC 2.7.4.6). Catalysed by nucleoside-diphosphate kinase: GOY14_01530.
Step 3: New starting compound: GDP => dGDP. dGDP + Thioredoxin disulfide + H2O <=> GDP + Thioredoxin (R02019, EC 1.17.4.1). Catalysed by ribonucleoside-diphosphate reductase alpha chain: GOY14_02825; ribonucleoside-diphosphate reductase beta chain: GOY14_00565.
Step 4: dGDP <=> dGTP. ATP + dGDP <=> ADP + dGTP (R01857, EC 2.7.4.6). Catalysed by nucleoside-diphosphate kinase: GOY14_01530.
Step 5: New starting compound: CDP => dCDP. dCDP + Thioredoxin disulfide + H2O <=> Thioredoxin + CDP (R02024, EC 1.17.4.1). Catalysed by ribonucleoside-diphosphate reductase alpha chain: GOY14_02825; ribonucleoside-diphosphate reductase beta chain: GOY14_00565.
Step 6: dCDP <=> dCTP. ATP + dCDP <=> ADP + dCTP (R02326, EC 2.7.4.6). Catalysed by nucleoside-diphosphate kinase: GOY14_01530.
Step 7: New starting compound: UDP <=> dUDP. dUDP + Thioredoxin disulfide + H2O <=> Thioredoxin + UDP (R02018, EC 1.17.4.1). Catalysed by ribonucleoside-diphosphate reductase alpha chain: GOY14_02825; ribonucleoside-diphosphate reductase beta chain: GOY14_00565.
Step 8: dUDP <=> dUTP. ATP + dUDP <=> ADP + dUTP (R02331, EC 2.7.4.6). Catalysed by nucleoside-diphosphate kinase: GOY14_01530.

[Reaction sequence 2]
Step 1: UDP <=> dUDP. Reaction R02018 (GOY14_02825, GOY14_00565), as in step 7 of reaction sequence 1.
Step 2: dUDP <=> dUTP. Reaction R02331 (GOY14_01530), as in step 8 of reaction sequence 1.
Step 3: dUTP => dUMP. dUTP + H2O <=> dUMP + Diphosphate (R02100, EC 3.6.1.23). Catalysed by dUTP diphosphatase: GOY14_03095.
Step 4: dUMP => dTMP. 5,10-Methylenetetrahydrofolate + dUMP + NADPH + H+ <=> Tetrahydrofolate + dTMP + NADP+ (R06613, EC 2.1.1.148). Catalysed by thymidylate synthase (FAD): GOY14_00360.
Step 5: dTMP => dTDP. ATP + dTMP <=> ADP + dTDP (R02094, EC 2.7.4.9). Catalysed by dTMP kinase: GOY14_00395.
Step 6: dTDP <=> dTTP. ATP + dTDP <=> ADP + dTTP (R02093, EC 2.7.4.6). Catalysed by nucleoside-diphosphate kinase: GOY14_01530.

[Reaction sequence 3]
Step 1: IMP => Xanthosine 5'-phosphate. IMP + NAD+ + H2O <=> Xanthosine 5'-phosphate + NADH + H+ (R01130, EC 1.1.1.205). Catalysed by IMP dehydrogenase: guaB (GOY14_02625).
Step 2: Xanthosine 5'-phosphate => GMP. ATP + Xanthosine 5'-phosphate + Ammonia <=> AMP + Diphosphate + GMP (R01230, EC 6.3.5.2). Catalysed by GMP synthase (glutamine-hydrolysing): guaA (GOY14_00050). Alternatively: ATP + Xanthosine 5'-phosphate + L-Glutamine + H2O <=> AMP + Diphosphate + GMP + L-Glutamate (R01231, EC 6.3.5.2). Catalysed by GMP synthase (glutamine-hydrolysing): guaA.
Step 3: GMP <=> GDP. ATP + GMP <=> ADP + GDP (R00332, EC 2.7.4.8). Catalysed by guanylate kinase: GOY14_02560.
Step 4: GDP <=> GTP. ATP + GDP <=> ADP + GTP (R00330, EC 2.7.4.6). Catalysed by nucleoside-diphosphate kinase: GOY14_01530.

[Reaction sequence 4]
Step 1: UMP <=> UDP. ATP + UMP <=> ADP + UDP (R00158, EC 2.7.4.22). Catalysed by uridylate kinase: GOY14_02150.
Step 2: UDP <=> UTP. ATP + UDP <=> ADP + UTP (R00156, EC 2.7.4.6). Catalysed by nucleoside-diphosphate kinase: GOY14_01530.
Step 3: UTP => CTP. ATP + UTP + Ammonia <=> ADP + Orthophosphate + CTP (R00571, EC 6.3.4.2). Catalysed by CTP synthase: GOY14_01685. Alternatively: ATP + UTP + L-Glutamine + H2O <=> ADP + Orthophosphate + CTP + L-Glutamate (R00573, EC 6.3.4.2). Catalysed by CTP synthase: GOY14_01685.
Step 4: CTP <=> CDP. ATP + CDP <=> ADP + CTP (R00570, EC 2.7.4.6). Catalysed by nucleoside-diphosphate kinase: GOY14_01530.

[Reaction sequence 5]
Step 1: IMP => N6-(1,2-Dicarboxyethyl)-AMP. GTP + IMP + L-Aspartate <=> GDP + Orthophosphate + N6-(1,2-Dicarboxyethyl)-AMP (R01135, EC 6.3.4.4). Catalysed by adenylosuccinate synthase: GOY14_01725.
Step 2: N6-(1,2-Dicarboxyethyl)-AMP => AMP. N6-(1,2-Dicarboxyethyl)-AMP <=> Fumarate + AMP (R01083, EC 4.3.2.2). Catalysed by adenylosuccinate lyase: GOY14_01900.
Step 3: AMP <=> ADP. ATP + AMP <=> 2 ADP (R00127, EC 2.7.4.3). Catalysed by adenylate kinase: GOY14_02335.
Step 4: ADP <=> ATP. ATP + NDP <=> ADP + Nucleoside triphosphate (R00331, EC 2.7.4.6). Catalysed by nucleoside-diphosphate kinase: GOY14_01530.

[Further reactions]
  IMP => Inosine. IMP + H2O <=> Inosine + Orthophosphate (R01126, EC 3.1.3.5). Catalysed by 5'/3'-nucleotidase: surE (GOY14_01400).
  AMP => Adenosine. AMP + H2O <=> Adenosine + Orthophosphate (R00183, EC 3.1.3.5). Catalysed by 5'/3'-nucleotidase: surE.
  GMP => Guanosine. GMP + H2O <=> Guanosine + Orthophosphate (R01227, EC 3.1.3.5). Catalysed by 5'/3'-nucleotidase: surE.
  dGTP => Deoxyguanosine. dGTP + H2O <=> Deoxyguanosine + Triphosphate (R01856, EC 3.1.5.1). Catalysed by dGTPase: GOY14_01075.
  dGMP => Deoxyguanosine. dGMP + H2O <=> Deoxyguanosine + Orthophosphate (R01968, EC 3.1.3.5). Catalysed by 5'/3'-nucleotidase: surE.
  dGMP <=> dGDP. ATP + dGMP <=> ADP + dGDP (R02090, EC 2.7.4.8). Catalysed by guanylate kinase: GOY14_02560.
  UMP => Uridine. UMP + H2O <=> Uridine + Orthophosphate (R00963, EC 3.1.3.5). Catalysed by 5'/3'-nucleotidase: surE.
  CMP => Cytidine. CMP + H2O <=> Cytidine + Orthophosphate (R00511, EC 3.1.3.5). Catalysed by 5'/3'-nucleotidase: surE.
  dUMP => dUDP. ATP + dUMP <=> ADP + dUDP (R02098, EC 2.7.4.9). Catalysed by dTMP kinase: GOY14_00395.
  dUMP => Deoxyuridine. dUMP + H2O <=> Deoxyuridine + Orthophosphate (R02102, EC 3.1.3.5). Catalysed by 5'/3'-nucleotidase: surE.
  dCMP => Deoxycytidine. dCMP + H2O <=> Deoxycytidine + Orthophosphate (R01664, EC 3.1.3.5). Catalysed by 5'/3'-nucleotidase: surE.
  dCTP => dUTP. dCTP + H2O <=> dUTP + Ammonia (R02325, EC 3.5.4.13). Catalysed by dCTP deaminase: GOY14_01600.
  dTMP => Thymidine. dTMP + H2O <=> Thymidine + Orthophosphate (R01569, EC 3.1.3.5). Catalysed by 5'/3'-nucleotidase: surE.
  dTTP => dTMP. dTTP + H2O <=> dTMP + Diphosphate (R11323, EC 3.6.1.-). Catalysed by nucleoside triphosphate pyrophosphatase: maf (GOY14_01310).
  Xanthosine 5'-phosphate => Xanthosine. Xanthosine 5'-phosphate + H2O <=> Xanthosine + Orthophosphate (R02719, EC 3.1.3.5). Catalysed by 5'/3'-nucleotidase: surE.
  UTP => UMP. UTP + H2O <=> UMP + Diphosphate (R00662, EC 3.6.1.-). Catalysed by nucleoside triphosphate pyrophosphatase: maf.
  CTP => CMP. CTP + H2O <=> CMP + Diphosphate (R00515, EC 3.6.1.-). Catalysed by nucleoside triphosphate pyrophosphatase: maf.
  dIDP <=> dITP. ATP + dIDP <=> ADP + dITP (R03530, EC 2.7.4.6). Catalysed by nucleoside-diphosphate kinase: GOY14_01530.
  2'-Deoxyinosine 5'-phosphate => Deoxyinosine. 2'-Deoxyinosine 5'-phosphate + H2O <=> Deoxyinosine + Orthophosphate (R12958, EC 3.1.3.5). Catalysed by 5'/3'-nucleotidase: surE.
  IDP <=> ITP. ATP + IDP <=> ADP + ITP (R00722, EC 2.7.4.6). Catalysed by nucleoside-diphosphate kinase: GOY14_01530.
  dAMP <=> dADP. ATP + dAMP <=> ADP + dADP (R01547, EC 2.7.4.3). Catalysed by adenylate kinase: GOY14_02335.
  dAMP => Deoxyadenosine. dAMP + H2O <=> Deoxyadenosine + Orthophosphate (R02088, EC 3.1.3.5). Catalysed by 5'/3'-nucleotidase: surE.

This pathway is Nucleotide metabolism - Wolbachia endosymbiont of Dipetalonema caudispina.
KEGG pathway weu01232
Class: Pathway map

[Modules complete in this genome]
  Adenine ribonucleotide biosynthesis, IMP => ADP,ATP (M00049)
  Guanine ribonucleotide biosynthesis, IMP => GDP,GTP (M00050)
  Pyrimidine ribonucleotide biosynthesis, UMP => UDP/UTP,CDP/CTP (M00052)
  Deoxyribonucleotide biosynthesis, ADP/GDP/CDP/UDP => dATP/dGTP/dCTP/dUTP (M00053)
  Pyrimidine deoxyribonucleotide biosynthesis, UDP => dTTP (M00938)
